A KEGG organism pathway
Organism: Limnoglobus roseus (Prokaryotes > Bacteria > Planctomycetota > Limnoglobus) (part 1 of 2)
The steps and any description are KEGG's general ones. This genome's genes are matched to them by orthology.

## Reaction sequence 1
1) beta-D-Glucose 6-phosphate <=> D-Glucono-1,5-lactone 6-phosphate. beta-D-Glucose 6-phosphate + NADP+ <=> D-Glucono-1,5-lactone 6-phosphate + NADPH + H+ (R02736, EC 1.1.1.363, 1.1.1.49). Catalysed by glucose-6-phosphate 1-dehydrogenase: zwf (PX52LOC_05502). Alternatively: beta-D-Glucose 6-phosphate + NAD+ <=> D-Glucono-1,5-lactone 6-phosphate + NADH + H+ (R10907, EC 1.1.1.363). Catalysed by glucose-6-phosphate 1-dehydrogenase: zwf.
2) D-Glucono-1,5-lactone 6-phosphate <=> 6-Phospho-D-gluconate. D-Glucono-1,5-lactone 6-phosphate + H2O <=> 6-Phospho-D-gluconate (R02035, EC 3.1.1.31). Catalysed by 6-phosphogluconolactonase: PX52LOC_01099, PX52LOC_06159.
3) 6-Phospho-D-gluconate <=> D-Ribulose 5-phosphate. 6-Phospho-D-gluconate + NADP+ <=> D-Ribulose 5-phosphate + CO2 + NADPH + H+ (R01528, EC 1.1.1.44). Catalysed by 6-phosphogluconate dehydrogenase: PX52LOC_02765, gnd (PX52LOC_02898). Alternatively: 6-Phospho-D-gluconate + NAD+ <=> D-Ribulose 5-phosphate + CO2 + NADH + H+ (R10221, EC 1.1.1.343). Catalysed by 6-phosphogluconate dehydrogenase: PX52LOC_02765, gnd.
4) D-Ribulose 5-phosphate <=> D-Xylulose 5-phosphate (R01529, EC 5.1.3.1). Catalysed by ribulose-phosphate 3-epimerase: rpe (PX52LOC_05124), PX52LOC_07276.
5) From the product of step 3: D-Ribulose 5-phosphate <=> D-Ribose 5-phosphate. D-Ribose 5-phosphate <=> D-Ribulose 5-phosphate (R01056, EC 5.3.1.6). Catalysed by ribose 5-phosphate isomerase A: PX52LOC_00239; ribose 5-phosphate isomerase B: rpiB (PX52LOC_03033).
6) D-Ribose 5-phosphate + D-Xylulose 5-phosphate <=> Sedoheptulose 7-phosphate + D-Glyceraldehyde 3-phosphate. Sedoheptulose 7-phosphate + D-Glyceraldehyde 3-phosphate <=> D-Ribose 5-phosphate + D-Xylulose 5-phosphate (R01641, EC 2.2.1.1). Catalysed by transketolase: tkt (PX52LOC_04046).
7) Sedoheptulose 7-phosphate + D-Glyceraldehyde 3-phosphate <=> D-Erythrose 4-phosphate + D-Fructose 6-phosphate (R08575, EC 2.2.1.2). Catalysed by transaldolase: PX52LOC_08210.
8) D-Erythrose 4-phosphate + D-Xylulose 5-phosphate <=> D-Fructose 6-phosphate + D-Glyceraldehyde 3-phosphate. D-Fructose 6-phosphate + D-Glyceraldehyde 3-phosphate <=> D-Erythrose 4-phosphate + D-Xylulose 5-phosphate (R01067, EC 2.2.1.1). Catalysed by transketolase: tkt.
9) D-Fructose 6-phosphate <=> alpha-D-Glucose 6-phosphate. alpha-D-Glucose 6-phosphate <=> D-Fructose 6-phosphate (R13199, EC 5.3.1.9). Catalysed by glucose-6-phosphate isomerase: PX52LOC_00820, PX52LOC_08201.
10) alpha-D-Glucose 6-phosphate <=> beta-D-Glucose 6-phosphate (R02739, EC 5.3.1.9). Catalysed by glucose-6-phosphate isomerase: PX52LOC_00820, PX52LOC_08201.

## Reaction sequence 2
1) Sulfate <=> Adenylyl sulfate. ATP + Sulfate <=> Diphosphate + Adenylyl sulfate (R00529, EC 2.7.7.4). Catalysed by bifunctional enzyme CysN/CysC: PX52LOC_01566; sulfate adenylyltransferase subunit 2: PX52LOC_01565.
2) Adenylyl sulfate <=> 3'-Phosphoadenylyl sulfate. ATP + Adenylyl sulfate <=> ADP + 3'-Phosphoadenylyl sulfate (R00509, EC 2.7.1.25). Catalysed by adenylylsulfate kinase: PX52LOC_05048; bifunctional enzyme CysN/CysC: PX52LOC_01566.
3) 3'-Phosphoadenylyl sulfate <=> Sulfite. Thioredoxin + 3'-Phosphoadenylyl sulfate <=> Thioredoxin disulfide + Sulfite + Adenosine 3',5'-bisphosphate (R02021, EC 1.8.4.8). Catalysed by phosphoadenosine phosphosulfate reductase: PX52LOC_02751.
4) Sulfite <=> Hydrogen sulfide. Hydrogen sulfide + 3 NADP+ + 3 H2O <=> Sulfite + 3 NADPH + 3 H+ (R00858, EC 1.8.1.2). Catalysed by sulfite reductase (NADPH) flavoprotein alpha-component: PX52LOC_07456. Alternatively: Hydrogen sulfide + 6 Oxidized ferredoxin + 3 H2O <=> Sulfite + 6 Reduced ferredoxin + 6 H+ (R00859, EC 1.8.7.1). Catalysed by sulfite reductase (ferredoxin): PX52LOC_05109.

## Reaction sequence 3
1) Nitrate <=> Nitrite. Nitrite + Acceptor + H2O <=> Nitrate + Reduced acceptor (R00798, EC 1.7.99.-). Catalysed by assimilatory nitrate reductase catalytic subunit: PX52LOC_00361.
2) Nitrite <=> Ammonia. Ammonia + 2 H2O + 6 Oxidized ferredoxin <=> Nitrite + 6 Reduced ferredoxin + 6 H+ (R00790, EC 1.7.7.1). Catalysed by ferredoxin-nitrite reductase: nirA (PX52LOC_07455). Alternatively: Ammonia + 3 NAD+ + 2 H2O <=> Nitrite + 3 NADH + 3 H+ (R00787, EC 1.7.1.4). Catalysed by nitrite reductase [NAD(P)H] small subunit: PX52LOC_00362; nitrite reductase [NAD(P)H] large subunit: PX52LOC_00360, PX52LOC_00363. Alternatively: Ammonia + 3 NADP+ + 2 H2O <=> Nitrite + 3 NADPH + 3 H+ (R00789, EC 1.7.1.4). Catalysed by nitrite reductase [NAD(P)H] small subunit: PX52LOC_00362; nitrite reductase [NAD(P)H] large subunit: PX52LOC_00360, PX52LOC_00363.

## Reaction sequence 4
1) Phosphoenolpyruvate + CO2 <=> Oxaloacetate. Orthophosphate + Oxaloacetate <=> H2O + Phosphoenolpyruvate + CO2 (R00345, EC 4.1.1.31). Catalysed by phosphoenolpyruvate carboxylase: PX52LOC_07471.
2) Oxaloacetate <=> (S)-Malate. (S)-Malate + NAD+ <=> Oxaloacetate + NADH + H+ (R00342, EC 1.1.1.37). Catalysed by malate dehydrogenase: PX52LOC_05875.

## Reaction sequence 5 (genes listed for only part of it)
1) Acetyl-CoA <=> Pyruvate. 2 Reduced ferredoxin + Acetyl-CoA + CO2 + 2 H+ <=> 2 Oxidized ferredoxin + Pyruvate + CoA (R01196, EC 1.2.7.1, 1.2.7.11). Catalysed by pyruvate ferredoxin oxidoreductase gamma subunit: PX52LOC_02380; 2-oxoglutarate/2-oxoacid ferredoxin oxidoreductase subunit alpha: PX52LOC_04284; 2-oxoglutarate/2-oxoacid ferredoxin oxidoreductase subunit beta: PX52LOC_04285.
2) Pyruvate <=> Phosphoenolpyruvate. ATP + Pyruvate + Orthophosphate <=> AMP + Phosphoenolpyruvate + Diphosphate (R00206, EC 2.7.9.1). Catalysed by pyruvate, orthophosphate dikinase: PX52LOC_04273.
3) Phosphoenolpyruvate <=> Oxaloacetate. Reaction R00345 (PX52LOC_07471), as in step 1 of reaction sequence 4.
  Alternative to steps 2-3: Pyruvate <=> Oxaloacetate. ATP + Pyruvate + HCO3- <=> ADP + Orthophosphate + Oxaloacetate (R00344, EC 6.4.1.1). Catalysed by pyruvate carboxylase: PX52LOC_05454.
4) Oxaloacetate <=> (S)-Malate. Reaction R00342 (PX52LOC_05875), as in step 2 of reaction sequence 4.
5) (S)-Malate <=> Fumarate. (S)-Malate <=> Fumarate + H2O (R01082, EC 4.2.1.2). Catalysed by fumarate hydratase, class II: fumC (PX52LOC_07388).
6) Fumarate <=> Succinate. Quinone + Succinate <=> Hydroquinone + Fumarate (R02164, EC 1.3.5.1). Catalysed by succinate dehydrogenase flavoprotein subunit: sdhA (PX52LOC_08162); succinate dehydrogenase iron-sulfur subunit: PX52LOC_08163; succinate dehydrogenase cytochrome b subunit: PX52LOC_08161.
7) Succinate <=> Succinyl-CoA. ATP + Succinate + CoA <=> ADP + Orthophosphate + Succinyl-CoA (R00405, EC 6.2.1.5). Catalysed by succinyl-CoA synthetase alpha subunit: PX52LOC_01595; succinyl-CoA synthetase beta subunit: PX52LOC_01597.
8) Succinyl-CoA <=> 2-Oxoglutarate. 2 Reduced ferredoxin + Succinyl-CoA + CO2 + 2 H+ <=> 2 Oxidized ferredoxin + 2-Oxoglutarate + CoA (R01197, EC 1.2.7.11, 1.2.7.3). Catalysed by 2-oxoglutarate/2-oxoacid ferredoxin oxidoreductase subunit alpha: PX52LOC_04284; 2-oxoglutarate/2-oxoacid ferredoxin oxidoreductase subunit beta: PX52LOC_04285.
9) 2-Oxoglutarate <=> Isocitrate. Isocitrate + NADP+ <=> 2-Oxoglutarate + CO2 + NADPH + H+ (R00267, EC 1.1.1.42). Catalysed by isocitrate dehydrogenase: PX52LOC_01084.
10) Isocitrate <=> cis-Aconitate. Isocitrate <=> cis-Aconitate + H2O (R01900, EC 4.2.1.3). Catalysed by aconitate hydratase: acnA (PX52LOC_08170).
11) cis-Aconitate <=> Citrate. Citrate <=> cis-Aconitate + H2O (R01325, EC 4.2.1.3). Catalysed by aconitate hydratase: acnA.
12) Citrate <=> (3S)-Citryl-CoA. Reaction R01322. No gene is listed for this step.
13) (3S)-Citryl-CoA <=> Oxaloacetate + Acetyl-CoA. Reaction R00354. No gene is listed for this step.

## Reaction sequence 6 (genes listed for only part of it)
1) CO2 + D-Ribulose 1,5-bisphosphate <=> 3-Phospho-D-glycerate. Reaction R00024. No gene is listed for this step.
2) 3-Phospho-D-glycerate <=> 3-Phospho-D-glyceroyl phosphate. ATP + 3-Phospho-D-glycerate <=> ADP + 3-Phospho-D-glyceroyl phosphate (R01512, EC 2.7.2.3). Catalysed by phosphoglycerate kinase: pgk (PX52LOC_01073).
3) 3-Phospho-D-glyceroyl phosphate <=> D-Glyceraldehyde 3-phosphate. D-Glyceraldehyde 3-phosphate + Orthophosphate + NAD+ <=> 3-Phospho-D-glyceroyl phosphate + NADH + H+ (R01061, EC 1.2.1.12). Catalysed by glyceraldehyde 3-phosphate dehydrogenase (phosphorylating): PX52LOC_01074.
4) D-Glyceraldehyde 3-phosphate <=> Glycerone phosphate (R01015, EC 5.3.1.1). Catalysed by triosephosphate isomerase (TIM): PX52LOC_04232.
5) D-Glyceraldehyde 3-phosphate + Glycerone phosphate <=> D-Fructose 1,6-bisphosphate. Reaction R01068. No gene is listed for this step.
6) D-Fructose 1,6-bisphosphate <=> D-Fructose 6-phosphate. Reaction R00762. No gene is listed for this step.
7) D-Fructose 6-phosphate + D-Glyceraldehyde 3-phosphate <=> D-Erythrose 4-phosphate + D-Xylulose 5-phosphate. Reaction R01067 (tkt), as in step 8 of reaction sequence 1.
8) D-Erythrose 4-phosphate + Glycerone phosphate <=> Sedoheptulose 1,7-bisphosphate. Reaction R01829. No gene is listed for this step.
9) From the product of step 7: D-Erythrose 4-phosphate + D-Fructose 6-phosphate <=> Sedoheptulose 7-phosphate + D-Glyceraldehyde 3-phosphate. Reaction R08575 (PX52LOC_08210), as in step 7 of reaction sequence 1.
10) From the product of step 8: Sedoheptulose 1,7-bisphosphate <=> Sedoheptulose 7-phosphate. Reaction R01845. No gene is listed for this step.
11) Sedoheptulose 7-phosphate + D-Glyceraldehyde 3-phosphate <=> D-Ribose 5-phosphate + D-Xylulose 5-phosphate. Reaction R01641 (tkt), as in step 6 of reaction sequence 1.
12) D-Ribose 5-phosphate <=> D-Ribulose 5-phosphate. Reaction R01056 (PX52LOC_00239, rpiB), as in step 5 of reaction sequence 1.
13) From the product of step 11: D-Xylulose 5-phosphate <=> D-Ribulose 5-phosphate. Reaction R01529 (rpe, PX52LOC_07276), as in step 4 of reaction sequence 1.
14) D-Ribulose 5-phosphate <=> D-Ribulose 1,5-bisphosphate. Reaction R01523. No gene is listed for this step.

## Reaction sequence 7 (genes listed for only part of it)
1) Glycine <=> L-Serine. 5,10-Methylenetetrahydrofolate + Glycine + H2O <=> Tetrahydrofolate + L-Serine (R00945, EC 2.1.2.1). Catalysed by glycine hydroxymethyltransferase: glyA (PX52LOC_04217).
2) L-Serine <=> Hydroxypyruvate. L-Serine + Glyoxylate <=> Hydroxypyruvate + Glycine (R00588, EC 2.6.1.45). Catalysed by alanine-glyoxylate transaminase / serine-glyoxylate transaminase / serine-pyruvate transaminase: PX52LOC_03862.
3) Hydroxypyruvate <=> D-Glycerate. D-Glycerate + NAD+ <=> Hydroxypyruvate + NADH + H+ (R01388, EC 1.1.1.26). Catalysed by glyoxylate reductase: PX52LOC_06765.
4) D-Glycerate <=> 2-Phospho-D-glycerate. D-Glycerate + ATP <=> 2-Phospho-D-glycerate + ADP (R08572, EC 2.7.1.165). Catalysed by glycerate 2-kinase: PX52LOC_00464.
5) 2-Phospho-D-glycerate <=> Phosphoenolpyruvate. 2-Phospho-D-glycerate <=> Phosphoenolpyruvate + H2O (R00658, EC 4.2.1.11). Catalysed by enolase 1/2/3: PX52LOC_07155.
6) Phosphoenolpyruvate <=> Oxaloacetate. Reaction R00345 (PX52LOC_07471), as in step 1 of reaction sequence 4.
7) Oxaloacetate <=> (S)-Malate. Reaction R00342 (PX52LOC_05875), as in step 2 of reaction sequence 4.
8) (S)-Malate <=> L-Malyl-CoA. Reaction R01256. No gene is listed for this step.
9) L-Malyl-CoA <=> Glyoxylate. Reaction R00473. No gene is listed for this step.
10) Glyoxylate <=> Glycine. Reaction R00588 (PX52LOC_03862), as in step 2 of reaction sequence 7.

## Reaction sequence 8 (genes listed for only part of it)
1) D-Gluconic acid <=> 2-Dehydro-3-deoxy-D-gluconate. Reaction R01538. No gene is listed for this step.
2) 2-Dehydro-3-deoxy-D-gluconate <=> 2-Dehydro-3-deoxy-6-phospho-D-gluconate. ATP + 2-Dehydro-3-deoxy-D-gluconate <=> ADP + 2-Dehydro-3-deoxy-6-phospho-D-gluconate (R01541, EC 2.7.1.45). Catalysed by 2-dehydro-3-deoxygluconokinase: PX52LOC_03540, PX52LOC_05510.
3) 2-Dehydro-3-deoxy-6-phospho-D-gluconate <=> D-Glyceraldehyde 3-phosphate + Pyruvate (R05605, EC 4.1.2.14). Catalysed by 2-dehydro-3-deoxyphosphogluconate aldolase / (4S)-4-hydroxy-2-oxoglutarate aldolase: PX52LOC_08199.
4) D-Glyceraldehyde 3-phosphate <=> 3-Phospho-D-glyceroyl phosphate. Reaction R01061 (PX52LOC_01074), as in step 3 of reaction sequence 6.
5) 3-Phospho-D-glyceroyl phosphate <=> 3-Phospho-D-glycerate. Reaction R01512 (pgk), as in step 2 of reaction sequence 6.

## Further reactions
  Acetyl-CoA <=> Malonyl-CoA. ATP + Acetyl-CoA + HCO3- <=> ADP + Orthophosphate + Malonyl-CoA (R00742, EC 6.4.1.2). Catalysed by acetyl-CoA carboxylase, biotin carboxylase subunit: accC (PX52LOC_02058); acetyl-CoA carboxylase carboxyl transferase subunit alpha: PX52LOC_05506; acetyl-CoA carboxylase carboxyl transferase subunit beta: PX52LOC_01072; acetyl-CoA carboxylase biotin carboxyl carrier protein: PX52LOC_02059.
  3-Hydroxypropionyl-CoA <=> Propenoyl-CoA. 3-Hydroxypropionyl-CoA <=> Propenoyl-CoA + H2O (R03045, EC 4.2.1.17). Catalysed by 3-hydroxyacyl-CoA dehydrogenase / enoyl-CoA hydratase / 3-hydroxybutyryl-CoA epimerase: PX52LOC_02896.
  Crotonoyl-CoA <=> (S)-3-Hydroxybutanoyl-CoA. (S)-3-Hydroxybutanoyl-CoA <=> Crotonoyl-CoA + H2O (R03026, EC 4.2.1.17). Catalysed by 3-hydroxyacyl-CoA dehydrogenase / enoyl-CoA hydratase / 3-hydroxybutyryl-CoA epimerase: PX52LOC_02896.
  (S)-3-Hydroxybutanoyl-CoA <=> Acetoacetyl-CoA. (S)-3-Hydroxybutanoyl-CoA + NAD+ <=> Acetoacetyl-CoA + NADH + H+ (R01975, EC 1.1.1.35). Catalysed by 3-hydroxyacyl-CoA dehydrogenase / enoyl-CoA hydratase / 3-hydroxybutyryl-CoA epimerase: PX52LOC_02896.
  Acetoacetyl-CoA <=> Acetyl-CoA. 2 Acetyl-CoA <=> CoA + Acetoacetyl-CoA (R00238, EC 2.3.1.9). Catalysed by acetyl-CoA C-acetyltransferase: PX52LOC_02338.
  Catechol <=> 2-Hydroxymuconate semialdehyde. Catechol + Oxygen <=> 2-Hydroxymuconate semialdehyde (R00816, EC 1.13.11.2). Catalysed by catechol 2,3-dioxygenase: PX52LOC_03366.
  4-Methylcatechol <=> 2-Hydroxy-5-methyl-cis,cis-muconic semialdehyde. 4-Methylcatechol + Oxygen <=> 2-Hydroxy-5-methyl-cis,cis-muconic semialdehyde (R05295, EC 1.13.11.2). Catalysed by catechol 2,3-dioxygenase: PX52LOC_03366.
  (R)-3-Hydroxybutanoyl-CoA <=> Crotonoyl-CoA. (R)-3-Hydroxybutanoyl-CoA <=> Crotonoyl-CoA + H2O (R03027, EC 4.2.1.55). Catalysed by 3-hydroxybutyryl-CoA dehydratase: PX52LOC_05370.
  Oxaloacetate + Acetyl-CoA <=> Citrate. Citrate + CoA <=> Acetyl-CoA + H2O + Oxaloacetate (R00351, EC 2.3.3.1, 2.3.3.5). Catalysed by citrate synthase: PX52LOC_00754.
  Isocitrate <=> Oxalosuccinate. Isocitrate + NADP+ <=> Oxalosuccinate + NADPH + H+ (R01899, EC 1.1.1.42). Catalysed by isocitrate dehydrogenase: PX52LOC_01084.
  Oxalosuccinate <=> 2-Oxoglutarate. Oxalosuccinate <=> 2-Oxoglutarate + CO2 (R00268, EC 1.1.1.42). Catalysed by isocitrate dehydrogenase: PX52LOC_01084.
  2-Oxoglutarate <=> L-Glutamate. L-Glutamate + NADP+ + H2O <=> 2-Oxoglutarate + Ammonia + NADPH + H+ (R00248, EC 1.4.1.13, 1.4.1.3). Catalysed by glutamate dehydrogenase (NAD(P)+): PX52LOC_02633; glutamate synthase (NADPH) small chain: gltD (PX52LOC_07473).
  5-Aminopentanoate <=> 5-Oxopentanoate. 5-Aminopentanoate + 2-Oxoglutarate <=> 5-Oxopentanoate + L-Glutamate (R02274, EC 2.6.1.48). Catalysed by 4-aminobutyrate aminotransferase / (S)-3-amino-2-methylpropionate transaminase / 5-aminovalerate transaminase: PX52LOC_02305.
  5-Oxopentanoate <=> Glutarate. 5-Oxopentanoate + NAD+ + H2O <=> Glutarate + NADH + H+ (R02401, EC 1.2.1.20). Catalysed by succinate-semialdehyde dehydrogenase / glutarate-semialdehyde dehydrogenase: gabD (PX52LOC_04029).
  (S)-2-Hydroxyglutarate <=> 2-Oxoglutarate. (S)-2-Hydroxyglutarate + Quinone <=> 2-Oxoglutarate + Hydroquinone (R12217, EC 1.1.5.13). Catalysed by (S)-2-hydroxyglutarate dehydrogenase: PX52LOC_04930.
  L-2-Aminoadipate 6-semialdehyde <=> L-2-Aminoadipate (R13037). Catalysed by L-aminoadipate-semialdehyde dehydrogenase: PX52LOC_02885.
  Phenylacetic acid <=> Phenylacetyl-CoA. ATP + Phenylacetic acid + CoA <=> AMP + Diphosphate + Phenylacetyl-CoA (R02539, EC 6.2.1.30). Catalysed by phenylacetate-CoA ligase: PX52LOC_03952.
  5-Carboxy-2-pentenoyl-CoA <=> (3S)-3-Hydroxyadipyl-CoA. 5-Carboxy-2-pentenoyl-CoA + H2O <=> (3S)-3-Hydroxyadipyl-CoA (R06942, EC 4.2.1.17). Catalysed by 3-hydroxyacyl-CoA dehydrogenase / enoyl-CoA hydratase / 3-hydroxybutyryl-CoA epimerase: PX52LOC_02896.
  (3S)-3-Hydroxyadipyl-CoA <=> 3-Oxoadipyl-CoA. (3S)-3-Hydroxyadipyl-CoA + NAD+ <=> 3-Oxoadipyl-CoA + NADH + H+ (R06941, EC 1.1.1.35). Catalysed by 3-hydroxyacyl-CoA dehydrogenase / enoyl-CoA hydratase / 3-hydroxybutyryl-CoA epimerase: PX52LOC_02896.
  CO2 <=> Formylmethanofuran. Formylmethanofuran + 2 Oxidized ferredoxin + H2O <=> Methanofuran + 2 Reduced ferredoxin + CO2 + 2 H+ (R03015, EC 1.2.7.12). Catalysed by formylmethanofuran dehydrogenase subunit A: PX52LOC_07050; formylmethanofuran dehydrogenase subunit B: PX52LOC_07049; formylmethanofuran dehydrogenase subunit C: PX52LOC_05026.
  Formylmethanofuran <=> 5-Formyl-5,6,7,8-tetrahydromethanopterin. Formylmethanofuran + 5,6,7,8-Tetrahydromethanopterin <=> Methanofuran + 5-Formyl-5,6,7,8-tetrahydromethanopterin (R03390, EC 2.3.1.101). Catalysed by formylmethanofuran--tetrahydromethanopterin N-formyltransferase: PX52LOC_00703, fhcD (PX52LOC_07047).
  5-Formyl-5,6,7,8-tetrahydromethanopterin <=> 5,10-Methenyltetrahydromethanopterin. 5,10-Methenyltetrahydromethanopterin + H2O <=> 5-Formyl-5,6,7,8-tetrahydromethanopterin + H+ (R03464, EC 3.5.4.27). Catalysed by methenyltetrahydromethanopterin cyclohydrolase: mch (PX52LOC_02773).
  Acetate <=> Acetyl phosphate. ATP + Acetate <=> ADP + Acetyl phosphate (R00315, EC 2.7.2.1). Catalysed by acetate kinase: PX52LOC_03788, PX52LOC_07448, PX52LOC_07601.
  Acetate <=> Acetyl-CoA. ATP + Acetate + CoA <=> AMP + Diphosphate + Acetyl-CoA (R00235, EC 6.2.1.1). Catalysed by acetyl-CoA synthetase: PX52LOC_01488.
  10-Formyltetrahydrofolate <=> 5,10-Methenyltetrahydrofolate. 5,10-Methenyltetrahydrofolate + H2O <=> 10-Formyltetrahydrofolate + H+ (R01655, EC 3.5.4.9). Catalysed by methylenetetrahydrofolate dehydrogenase (NADP+) / methenyltetrahydrofolate cyclohydrolase: PX52LOC_05137.
  5,10-Methenyltetrahydrofolate <=> 5,10-Methylenetetrahydrofolate. 5,10-Methylenetetrahydrofolate + NADP+ <=> 5,10-Methenyltetrahydrofolate + NADPH (R01220, EC 1.5.1.5). Catalysed by methylenetetrahydrofolate/methylenetetrahydromethanopterin dehydrogenase (NADP+): PX52LOC_00082; methylenetetrahydrofolate dehydrogenase (NADP+) / methenyltetrahydrofolate cyclohydrolase: PX52LOC_05137.
  5,10-Methylenetetrahydrofolate <=> 5-Methyltetrahydrofolate. 5-Methyltetrahydrofolate + NAD+ <=> 5,10-Methylenetetrahydrofolate + NADH + H+ (R07168, EC 1.5.1.54). Catalysed by methylenetetrahydrofolate reductase (NADH): metF (PX52LOC_08248).
  (2R)-3-Sulfolactate <=> 3-Sulfopyruvate. (2R)-3-Sulfolactate + NAD+ <=> 3-Sulfopyruvate + NADH + H+ (R07136, EC 1.1.1.37). Catalysed by malate dehydrogenase: PX52LOC_05875.
  L-Aspartate <=> 4-Phospho-L-aspartate. ATP + L-Aspartate <=> ADP + 4-Phospho-L-aspartate (R00480, EC 2.7.2.4). Catalysed by aspartate kinase: PX52LOC_05476.
  4-Phospho-L-aspartate <=> L-Aspartate 4-semialdehyde. L-Aspartate 4-semialdehyde + Orthophosphate + NADP+ <=> 4-Phospho-L-aspartate + NADPH + H+ (R02291, EC 1.2.1.11). Catalysed by aspartate-semialdehyde dehydrogenase: PX52LOC_01289.
  L-Xylulose 5-phosphate <=> L-Ribulose 5-phosphate. L-Ribulose 5-phosphate <=> L-Xylulose 5-phosphate (R03244, EC 5.1.3.22). Catalysed by L-ribulose-5-phosphate 3-epimerase: PX52LOC_00037, PX52LOC_05860, PX52LOC_06608, PX52LOC_07133.
  L-Ribulose 5-phosphate <=> D-Xylulose 5-phosphate (R05850, EC 5.1.3.4). Catalysed by L-ribulose-5-phosphate 4-epimerase: araD (PX52LOC_07269).
  D-Galacturonate <=> D-Tagaturonate (R01983, EC 5.3.1.12). Catalysed by glucuronate isomerase: PX52LOC_06872.
  D-Fructose 6-phosphate <=> D-Fructose 1,6-bisphosphate. ATP + D-Fructose 6-phosphate <=> ADP + D-Fructose 1,6-bisphosphate (R00756, EC 2.7.1.11). Catalysed by 6-phosphofructokinase 1: PX52LOC_07470; ATP-dependent phosphofructokinase / diphosphate-dependent phosphofructokinase: PX52LOC_00875.
  (Z)-But-2-ene-1,2,3-tricarboxylate <=> (2S,3R)-3-Hydroxybutane-1,2,3-tricarboxylate. (2S,3R)-3-Hydroxybutane-1,2,3-tricarboxylate <=> (Z)-But-2-ene-1,2,3-tricarboxylate + H2O (R04425, EC 4.2.1.99). Catalysed by aconitate hydratase A / 2-methylisocitrate dehydratase: acnA.
  D-Galacturonate <=> L-Galactonate. L-Galactonate + NADP+ <=> D-Galacturonate + NADPH + H+ (R07676, EC 1.1.1.-). Catalysed by D-galacturonate reductase: PX52LOC_00474.
  Acetaldehyde <=> Acetate. Acetaldehyde + NAD+ + H2O <=> Acetate + NADH + H+ (R00710, EC 1.2.1.3). Catalysed by aldehyde dehydrogenase (NAD+): PX52LOC_01340.
  Glycolate <=> Glyoxylate. Glycolate + Oxygen <=> Glyoxylate + Hydrogen peroxide (R00475, EC 1.1.3.15). Catalysed by glycolate dehydrogenase FAD-linked subunit: PX52LOC_00007; glycolate dehydrogenase FAD-binding subunit: PX52LOC_00497; glycolate dehydrogenase iron-sulfur subunit: PX52LOC_00236.
  Glycolate <=> Glyoxylate. Glycolate + Acceptor <=> Glyoxylate + Reduced acceptor (R00476, EC 1.1.99.14). Catalysed by glycolate dehydrogenase FAD-linked subunit: PX52LOC_00007; glycolate dehydrogenase FAD-binding subunit: PX52LOC_00497; glycolate dehydrogenase iron-sulfur subunit: PX52LOC_00236.
  Glycolate <=> Glyoxylate. Glycolate + NAD+ <=> Glyoxylate + NADH + H+ (R00717, EC 1.1.1.26). Catalysed by glyoxylate reductase: PX52LOC_06765.
  Pyruvate <=> Phosphoenolpyruvate. ATP + Pyruvate <=> ADP + Phosphoenolpyruvate (R00200, EC 2.7.1.40). Catalysed by pyruvate kinase: pyk (PX52LOC_07406).
  Phosphonoacetaldehyde <=> Acetaldehyde. Phosphonoacetaldehyde + H2O <=> Acetaldehyde + Orthophosphate (R00747, EC 3.11.1.1). Catalysed by phosphonoacetaldehyde hydrolase: PX52LOC_02292.
  Pyruvate <=> Acetyl-CoA. Pyruvate + CoA + NAD+ <=> Acetyl-CoA + CO2 + NADH + H+ (R00209, EC 1.2.1.104). Catalysed by pyruvate dehydrogenase E1 component: aceE (PX52LOC_06164); dihydrolipoyl dehydrogenase: lpdA_1 (PX52LOC_05462), lpdA_2 (PX52LOC_06032); pyruvate dehydrogenase E2 component (dihydrolipoyllysine-residue acetyltransferase): PX52LOC_06165.
  Pyruvate + Succinate semialdehyde <=> 2,4-Dihydroxyhept-2-enedioate. Succinate semialdehyde + Pyruvate <=> 2,4-Dihydroxyhept-2-enedioate (R01647, EC 4.1.2.52). Catalysed by 4-hydroxy-2-oxoheptanedioate aldolase: PX52LOC_06150.
  Succinate semialdehyde <=> Succinate. Succinate semialdehyde + NAD+ + H2O <=> Succinate + NADH + H+ (R00713, EC 1.2.1.16). Catalysed by succinate-semialdehyde dehydrogenase / glutarate-semialdehyde dehydrogenase: gabD.
  Succinate semialdehyde <=> Succinate. Succinate semialdehyde + NADP+ + H2O <=> Succinate + NADPH + H+ (R00714, EC 1.2.1.16, 1.2.1.79). Catalysed by succinate-semialdehyde dehydrogenase / glutarate-semialdehyde dehydrogenase: gabD.
  Oxaloacetate <=> Phosphoenolpyruvate. GTP + Oxaloacetate <=> GDP + Phosphoenolpyruvate + CO2 (R00431, EC 4.1.1.32). Catalysed by phosphoenolpyruvate carboxykinase (GTP): PX52LOC_00213.
  Oxaloacetate <=> Phosphoenolpyruvate. ITP + Oxaloacetate <=> IDP + Phosphoenolpyruvate + CO2 (R00726, EC 4.1.1.32). Catalysed by phosphoenolpyruvate carboxykinase (GTP): PX52LOC_00213.
  L-Glutamate <=> L-Glutamine. 2 L-Glutamate + 2 Oxidized ferredoxin <=> L-Glutamine + 2-Oxoglutarate + 2 Reduced ferredoxin + 2 H+ (R00021, EC 1.4.7.1). Catalysed by glutamate synthase (ferredoxin): PX52LOC_07472.

The pathway described above: Microbial metabolism in diverse environments - Limnoglobus roseus
KEGG pathway lrs01120
Class: Pathway map
